De Novo Triacylglycerol Biosynthesis TG(14:1(9Z)/24:0/14:1(9Z)) (SMP0154209)

Organism: Bos taurus
Category: Metabolite Pathway / Metabolic
Propagated by homology from SMP0020759

Reactions among these elements:
1. Dihydroxyacetone phosphate + NADH => Glycerol 3-phosphate + NAD; enzyme: Glycerol-3-phosphate dehydrogenase [NAD(+)], cytoplasmic (GPD1)
2. Myristoleoyl-CoA + Glycerol 3-phosphate => Coenzyme A + LysoPA(14:1(9Z)/0:0); enzyme: Glycerol-3-phosphate acyltransferase (GNPAT)
3. LysoPA(14:1(9Z)/0:0) + Tetracosanoyl-CoA   => Coenzyme A + PA(14:1(9Z)/24:0); enzyme: 1-Acyl-sn-glycerol-3-phosphate acyltransferase (AGPAT1)
4. PA(14:1(9Z)/24:0) + Water => DG(14:1(9Z)/24:0/0:0) + Phosphate; enzyme: Phosphatidate phosphatase
5. DG(14:1(9Z)/24:0/0:0) + Myristoleoyl-CoA => TG(14:1(9Z)/24:0/14:1(9Z)) + Coenzyme A; enzyme: Diacylglycerol O-acyltransferase

Proteins:
Glycerol-3-phosphate dehydrogenase [NAD(+)], cytoplasmic (GPD1, Q5EA88)

Metabolites:
Coenzyme A; DG(14:1(9Z)/24:0/0:0); Dihydroxyacetone phosphate; Glycerol 3-phosphate; Hydrogen Ion; LysoPA(14:1(9Z)/0:0); Myristoleoyl-CoA; NAD; NADH; PA(14:1(9Z)/24:0); Phosphate; Tetracosanoyl-CoA  ; TG(14:1(9Z)/24:0/14:1(9Z)); Water

Summary:
A triglyceride (TG, triacylglycerol, TAG, or triacylglyceride) is an ester derived from glycerol and three fatty acids. Triglycerides are the main constituents of body fat in humans and other animals, as well as vegetable fat. They are also present in the blood to enable the bidirectional transference of adipose fat and blood glucose from the liver, and are a major component of human skin oils. (Wikipedia) De novo biosynthesis of triglycerides is also known as the phosphatidic acid pathway, and it is mainly associated with the liver and adipose tissue. All membrane-localized enzymes are coloured dark green in the image. First, dihydroxyacetone phosphate (or glycerone phosphate) from glycolysis is used by the cytosolic enzyme glycerol-3-phosphate dehydrogenase [NAD(+)] to synthesize sn-glycerol 3-phosphate. Second, the mitochondrial outer membrane enzyme glycerol-3-phosphate acyltransferase esterifies an acyl-group to the sn-1 position of sn-glycerol 3-phosphate to form 1-acyl-sn-glycerol 3-phosphate (lysophosphatidic acid or LPA). The next three steps are localized to the endoplasmic reticulum membrane. The enzyme 1-acyl-sn-glycerol-3-phosphate acyltransferase converts LPA into phosphatidic acid (1,2-diacyl-sn-glycerol 3-phosphate) by esterifying an acyl-group to the sn-2 position of the glycerol backbone. Next, magnesium-dependent phosphatidate phosphatase catalyzes the conversion of phosphatidic acid into diacylglycerol. Last, the enzyme diacylglycerol O-acyltransferase synthesizes triacylglycerol from diacylglycerol and a fatty acyl-CoA.

References:
PMID 16305752, PMID 16276094, PMID 11860120, PMID 19393038, PMID 11827942, PMID 12077321